One subsystem of Chlamydomonas_reinhardtii_SEED_model (Fxe/biomodels), a genome-scale metabolic model of Chlamydomonas reinhardtii: 5 reactions and 20 genes.
The model file names no subsystems; reactions are grouped by the subsystem or pathway that their identifiers have in BiGG, VMH, KEGG or MetaCyc, so a group may be only a fragment of its pathway.

1. diphosphate phosphohydrolase, EC 3.6.1.1
   H2O + PPi <-> 2 Phosphate + H+  (cytosol_0)
   Genes: (Cre10.g424100.t1.2_CDS or Cre09.g387875.t1.1 or Cre09.g387875.t1.1_CDS or Cre10.g424100.t1.2) or (Cre10.g441050.t1.2_CDS or Cre09.g394436.t1.1 or Cre07.g320950.t1.2 or Cre02.g083750.t1.1 or Cre09.g410450.t1.2 or Cre12.g546650.t1.2 or Cre12.g546650.t1.2_CDS or Cre09.g410450.t1.2_CDS or Cre05.g243000.t1.1_CDS or Cre05.g243000.t1.1 or Cre09.g394436.t1.1_CDS or Cre02.g083750.t2.1 or Cre02.g083750.t2.1_CDS or Cre07.g320950.t1.2_CDS or Cre10.g441050.t1.2 or Cre02.g083750.t1.1_CDS)

2. diphosphate phosphohydrolase d0, EC 3.6.1.1
   H2O + PPi <-> 2 Phosphate + H+  (stroma_0)
   Genes: Cre09.g387875.t1.1_CDS or Cre09.g387875.t1.1 or Cre10.g424100.t1.2_CDS or Cre10.g424100.t1.2

3. diphosphate phosphohydrolase g0, EC 3.6.1.1
   H2O + PPi <-> 2 Phosphate + H+  (Golgi_0)
   Genes: Cre10.g441050.t1.2_CDS or Cre09.g394436.t1.1 or Cre12.g546650.t1.2 or Cre05.g243000.t1.1_CDS or Cre09.g410450.t1.2_CDS or Cre12.g546650.t1.2_CDS or Cre07.g320950.t1.2 or Cre09.g410450.t1.2 or Cre02.g083750.t1.1 or Cre05.g243000.t1.1 or Cre09.g394436.t1.1_CDS or Cre02.g083750.t2.1 or Cre02.g083750.t1.1_CDS or Cre10.g441050.t1.2 or Cre07.g320950.t1.2_CDS or Cre02.g083750.t2.1_CDS

4. diphosphate phosphohydrolase v0, EC 3.6.1.1
   H2O + PPi <-> 2 Phosphate + H+  (vacuole_0)
   Genes: Cre07.g320950.t1.2_CDS or Cre10.g441050.t1.2 or Cre02.g083750.t2.1_CDS or Cre02.g083750.t1.1_CDS or Cre02.g083750.t2.1 or Cre09.g394436.t1.1_CDS or Cre05.g243000.t1.1 or Cre09.g410450.t1.2 or Cre02.g083750.t1.1 or Cre07.g320950.t1.2 or Cre09.g410450.t1.2_CDS or Cre05.g243000.t1.1_CDS or Cre12.g546650.t1.2_CDS or Cre12.g546650.t1.2 or Cre09.g394436.t1.1 or Cre10.g441050.t1.2_CDS

5. diphosphate phosphohydrolase w0, EC 3.6.1.1
   H2O + PPi <-> 2 Phosphate + H+  (cell_Wall_0)
   Genes: Cre09.g394436.t1.1 or Cre10.g441050.t1.2_CDS or Cre09.g410450.t1.2_CDS or Cre05.g243000.t1.1_CDS or Cre12.g546650.t1.2_CDS or Cre12.g546650.t1.2 or Cre09.g410450.t1.2 or Cre02.g083750.t1.1 or Cre07.g320950.t1.2 or Cre02.g083750.t2.1 or Cre09.g394436.t1.1_CDS or Cre05.g243000.t1.1 or Cre02.g083750.t1.1_CDS or Cre07.g320950.t1.2_CDS or Cre10.g441050.t1.2 or Cre02.g083750.t2.1_CDS

Genes: Cre10.g424100.t1.2_CDS, Cre09.g387875.t1.1, Cre09.g387875.t1.1_CDS, Cre10.g424100.t1.2, Cre10.g441050.t1.2_CDS, Cre09.g394436.t1.1, Cre07.g320950.t1.2, Cre02.g083750.t1.1, Cre09.g410450.t1.2, Cre12.g546650.t1.2, Cre12.g546650.t1.2_CDS, Cre09.g410450.t1.2_CDS, Cre05.g243000.t1.1_CDS, Cre05.g243000.t1.1, Cre09.g394436.t1.1_CDS, Cre02.g083750.t2.1, Cre02.g083750.t2.1_CDS, Cre07.g320950.t1.2_CDS, Cre10.g441050.t1.2, Cre02.g083750.t1.1_CDS

Subsystem: (aminomethyl)phosphonate degradation